Penicillin and cephalosporin biosynthesis in Brucella melitensis (strain M28)
Subsystem of Path2Models BMID000000142586, a genome-scale metabolic model of Brucella melitensis (strain M28). It holds 1 reaction and 1 gene.
The model assigns no subsystems; reactions are grouped by the KEGG pathway of their KEGG reaction, so a group may be only a fragment of its pathway. Arrows are two-way because the pipeline did not curate directions.

1. Penicillin amidohydrolase (MNXR56509_i), EC 3.5.1.11
   H2O + penicillin ⇌ 6-aminopenicillanic acid zwitterion + fatty acid anion  (intracellular)
   Genes: BM28_B1079